Benzoxazinoid biosynthesis in Glaciecola psychrophila 170
Subsystem of Path2Models BMID000000142663, a genome-scale metabolic model of Glaciecola psychrophila 170. It holds 1 reaction and 1 gene.
The model assigns no subsystems; reactions are grouped by the KEGG pathway of their KEGG reaction, so a group may be only a fragment of its pathway. Arrows are two-way because the pipeline did not curate directions.

reaction | equation | compartment | EC | gene rule | PMID
MNXR5141_i: (1S,2R)-1-C-(indol-3-yl)glycerol 3-phosphate D-glyceraldehyde-3-phosphate-lyase | indole + D-glyceraldehyde 3-phosphate <=> (1S,2R)-1-C-(indol-3-yl)glycerol 3-phosphate(2-) | intracellular | 4.1.2.8, 4.2.1.20 | C427_3990 | -